Cardiolipin Biosynthesis CL(11:0/a-13:0/20:0/i-22:0) (SMP0612036)

Organism: Rattus norvegicus
Category: Metabolite Pathway / Metabolic
Propagated by homology from SMP0185815

Summary
Cardiolipin (CL) is an important component of the inner mitochondrial membrane where it constitutes about 20% of the total lipid composition. It is essential for the optimal function of numerous enzymes that are involved in mitochondrial energy metabolism (Wikipedia). Cardiolipin biosynthesis occurs mainly in the mitochondria, but there also exists an alternative synthesis route for CDP-diacylglycerol that takes place in the endoplasmic reticulum. This second route may supplement this pathway. All membrane-localized enzymes are coloured dark green in the image. First, dihydroxyacetone phosphate (or glycerone phosphate) from glycolysis is used by the cytosolic enzyme glycerol-3-phosphate dehydrogenase [NAD(+)] to synthesize sn-glycerol 3-phosphate. Second, the mitochondrial outer membrane enzyme glycerol-3-phosphate acyltransferase esterifies an acyl-group to the sn-1 position of sn-glycerol 3-phosphate to form 1-acyl-sn-glycerol 3-phosphate (lysophosphatidic acid or LPA). Third, the enzyme 1-acyl-sn-glycerol-3-phosphate acyltransferase converts LPA into phosphatidic acid (PA or 1,2-diacyl-sn-glycerol 3-phosphate) by esterifying an acyl-group to the sn-2 position of the glycerol backbone. PA is then transferred to the inner mitochondrial membrane to continue cardiolipin synthesis. Fourth, magnesium-dependent phosphatidate cytidylyltransferase catalyzes the conversion of PA into CDP-diacylglycerol. Fifth, CDP-diacylglycerol--glycerol-3-phosphate 3-phosphatidyltransferase synthesizes phosphatidylglycerophosphate (PGP). Sixth, phosphatidylglycerophosphatase and protein-tyrosine phosphatase dephosphorylates PGP to form phosphatidylglycerol (PG). Last, cardiolipin synthase catalyzes the synthesis of cardiolipin by transferring a phosphatidyl group from a second CDP-diacylglycerol to PG. It requires a divalent metal cation cofactor.

References
PMID 15057822, PMID 22673903, PMID 15489334, PMID 15632090